Pyruvate metabolism in an organism or community that the file does not name
Subsystem of Model Exported from COBRA Toolbox (emilpaulitz/PCM), a genome-scale metabolic model of an organism or community that the file does not name. It holds 22 reactions and 8 genes.

- Succinate + Quinone + 0.447825 prot_standard => 2 H+, proton + Hydroquinone + Fumarate in the chloroplast. succinate:quinone oxidoreductase (EC 1.3.5.1), no gene assigned. KEGG R02164; MetaNetX MNXR107340. Imported from aragem model, gpr from Uniprot
- 2 Pyruvate + H+, proton + 1.04438 prot_G00758 => 2-Acetolactate + CO2, carbon dioxide in the chloroplast. pyruvate:pyruvate acetaldehydetransferase (decarboxylating); (EC 2.2.1.6), encoded by ATBay_0_3G44550. Rhea 25249, 25250; KEGG R00006; MetaNetX MNXR146819.
- NADH + [FA0705] CoA 2:0 [Acetyl coenzyme A] + H+, proton + 0.447825 prot_standard => Acetaldehyde + CoA + NAD+ in the chloroplast. acetaldehyde:NAD+ oxidoreductase (CoA-acetylating) (reversible) (EC 1.2.1.10), no gene assigned. Rhea 23288, 23289; KEGG R00228; MetaNetX MNXR190509. Imported from aragem model, gpr from Uniprot
- Acetaldehyde + CoA + NAD+ + 0.447825 prot_standard => NADH + [FA0705] CoA 2:0 [Acetyl coenzyme A] + H+, proton in the chloroplast. acetaldehyde:NAD+ oxidoreductase (CoA-acetylating) (EC 1.2.1.10), no gene assigned. Rhea 23288, 23289; KEGG R00228; MetaNetX MNXR190509. Imported from aragem model, gpr from Uniprot
- H2O, water + [FA0705] CoA 2:0 [Acetyl coenzyme A] + 3-Methyl-2-oxobutanoate + 0.0353426 prot_G00364 => H+, proton + alpha-Isopropylmalate + CoA in the chloroplast. acetyl-CoA:3-methyl-2-oxobutanoate C-acetyltransferase (thioester-hydrolysing, carboxymethyl-forming); (EC 2.3.3.13), encoded by ATBay_0_1G27320. Rhea 21524, 21525; KEGG R01213; MetaNetX MNXR188277.
- NADPH + Oxaloacetate + H+, proton + 0.00736568 prot_G01382 => NADP+ + Malate in the chloroplast. (S)-malate:NADP+ oxidoreductase (reversible) (EC 1.1.1.82), encoded by ATBay_0_5G56970. Rhea 10824, 10825; KEGG R00343; MetaNetX MNXR101444.
- Malate + NAD+ + 0.447825 prot_standard => NADH + Pyruvate + CO2, carbon dioxide in the chloroplast. (S)-malate:NAD+ oxidoreductase (decarboxylating) (EC 1.1.1.38, 1.1.1.39), no gene assigned. Rhea 12653, 12654; KEGG R00214; MetaNetX MNXR101446. Imported from aragem model, gpr from Uniprot
- H2O, water + Adenosine 5-triphosphate + Pyruvate + 0.447825 prot_standard => Adenosine 5-monophosphate + Orthophosphate + Phosphoenolpyruvate + 2 H+, proton in the chloroplast. ATP:pyruvate,water phosphotransferase (EC 2.7.9.2), no gene assigned. Rhea 11364, 11365; KEGG R00199; MetaNetX MNXR103140. Evidence and GPR from Uniprot or BRENDA
- Orthophosphate + Oxaloacetate + H+, proton + 0.447825 prot_standard => H2O, water + Phosphoenolpyruvate + CO2, carbon dioxide in the chloroplast. phosphate:oxaloacetate carboxy-lyase (adding phosphate;phosphoenolpyruvate-forming) (EC 4.1.1.31), no gene assigned. KEGG R00345; MetaNetX MNXR103096. Imported from aragem model, gpr from Uniprot
- H2O, water + Methylglyoxal + NAD+ + 0.447825 prot_standard => NADH + Pyruvate + 2 H+, proton in the chloroplast. pyruvaldehyde:NAD+ oxidoreductase; (EC 1.2.1.22, 1.2.1.23), no gene assigned. Rhea 52004, 52005; KEGG R00203; MetaNetX MNXR106430. Evidence and GPR from Uniprot or BRENDA
- Adenosine 5-triphosphate + Pyruvate + Bicarbonate + 0.447825 prot_standard => Adenosine 5-diphosphate + Orthophosphate + Oxaloacetate + H+, proton in the chloroplast. pyruvate:carbon-dioxide ligase (ADP-forming) (EC 6.4.1.1), no gene assigned. Rhea 20844, 20845; KEGG R00344; MetaNetX MNXR102391. Evidence and GPR from Uniprot or BRENDA
- Glutathione + H+, proton + Methylglyoxal + 0.00597787 prot_Q8W593 => (R)-S-Lactoylglutathione in the chloroplast. (R)-S-Lactoylglutathione methylglyoxal-lyase (isomerizing) (reversible) (EC 4.4.1.5), encoded by At1g67280. Rhea 19069, 19070; KEGG R02530; MetaNetX MNXR100355.
- (R)-S-Lactoylglutathione + 0.153322 prot_Q8W593 => Glutathione + H+, proton + Methylglyoxal in the chloroplast. (R)-S-Lactoylglutathione methylglyoxal-lyase (isomerizing) (EC 4.4.1.5), encoded by At1g67280. Rhea 19069, 19070; KEGG R02530; MetaNetX MNXR100355.
- H2O, water + NADP+ + Methylglyoxal + 0.447825 prot_standard => NADPH + Pyruvate + 2 H+, proton in the chloroplast. 2-oxopropanal:NADP+ oxidoreductase (EC 1.2.1.49), no gene assigned. KEGG R00205; MetaNetX MNXR95787. Evidence and GPR from Uniprot or BRENDA
- H2O, water + Acetaldehyde + NAD+ + 0.0696447 prot_Q8W033 => Acetate + NADH + 2 H+, proton in the chloroplast. acetaldehyde:NAD+ oxidoreductase (EC 1.2.1.3, 1.2.1.5), encoded by At4g34240. Rhea 25294, 25295; KEGG R00710; MetaNetX MNXR95749. Imported from aragem model, gpr from Uniprot
- H2O, water + NADP+ + Acetaldehyde + 0.447825 prot_standard => Acetate + NADPH + 2 H+, proton in the chloroplast. acetaldehyde:NADP+ oxidoreductase (EC 1.2.1.4, 1.2.1.5), no gene assigned. Rhea 25298, 25299; KEGG R00711; MetaNetX MNXR95750. Imported from aragem model, gpr from Uniprot
- H2O, water + Fumarate + 0.447825 prot_standard => Malate in the chloroplast. (S)-malate hydro-lyase (fumarate-forming) (reversible) (EC 4.2.1.2), no gene assigned. Rhea 12460, 12461; KEGG R01082; MetaNetX MNXR99705. Imported from aragem model, gpr from Uniprot
- NADP+ + Malate + 0.00736568 prot_G01382 => NADPH + Oxaloacetate + H+, proton in the chloroplast. (S)-malate:NADP+ oxidoreductase (EC 1.1.1.82), encoded by ATBay_0_5G56970. Rhea 10824, 10825; KEGG R00343; MetaNetX MNXR101444.
- Malate + 0.447825 prot_standard => H2O, water + Fumarate in the chloroplast. (S)-malate hydro-lyase (fumarate-forming) (EC 4.2.1.2), no gene assigned. Rhea 12460, 12461; KEGG R01082; MetaNetX MNXR99705. Imported from aragem model, gpr from Uniprot
- H2O, water + [FA0705] CoA 2:0 [Acetyl coenzyme A] + 3-Methyl-2-oxobutanoate + 0.034979 prot_G00132 => H+, proton + alpha-Isopropylmalate + CoA in the chloroplast. acetyl-CoA:3-methyl-2-oxobutanoate C-acetyltransferase (thioester-hydrolysing, carboxymethyl-forming); (EC 2.3.3.13), encoded by ATBay_0_1G66690. Rhea 21524, 21525; KEGG R01213; MetaNetX MNXR188277.
- H2O, water + [FA0705] CoA 2:0 [Acetyl coenzyme A] + 3-Methyl-2-oxobutanoate + 0.0283593 prot_G01289 => H+, proton + alpha-Isopropylmalate + CoA in the chloroplast. acetyl-CoA:3-methyl-2-oxobutanoate C-acetyltransferase (thioester-hydrolysing, carboxymethyl-forming); (EC 2.3.3.13), encoded by ATBay_0_5G29720. Rhea 21524, 21525; KEGG R01213; MetaNetX MNXR188277.
- H2O, water + [FA0705] CoA 2:0 [Acetyl coenzyme A] + 3-Methyl-2-oxobutanoate + 0.0284204 prot_G01515 => H+, proton + alpha-Isopropylmalate + CoA in the chloroplast. acetyl-CoA:3-methyl-2-oxobutanoate C-acetyltransferase (thioester-hydrolysing, carboxymethyl-forming); (EC 2.3.3.13), encoded by ATBay_0_5G29730. Rhea 21524, 21525; KEGG R01213; MetaNetX MNXR188277.